DNA replication - Sphingobium sp. RSMS
KEGG pathway sprs03030
Organism: Sphingobium sp. RSMS (Prokaryotes > Bacteria > Alphaproteobacteria > Sphingobium)
Derived from the reference map by orthology, which does not show that the pathway is active here.
Only part of this genome's gene assignments is listed here.
Class: Genetic Information Processing > Replication and repair

[Genes]
* ligA (EGM87_02500): DNA ligase (NAD+) [K01972; EC 6.5.1.2]
* dnaG (EGM87_03725): DNA primase [K02316; EC 2.7.7.101]
* polA (EGM87_12410): DNA polymerase I [K02335; EC 2.7.7.7]
* dnaE (EGM87_06260): DNA polymerase III subunit alpha [K02337; EC 2.7.7.7]
* dnaN (EGM87_12470): DNA polymerase III subunit beta [K02338; EC 2.7.7.7]
* EGM87_04245: DNA polymerase III subunit gamma/tau [K02343; EC 2.7.7.7]
* rnhA (EGM87_10905): ribonuclease HI [K03469; EC 3.1.26.4]
